One subsystem of AAA027D23Balanced (celawson87/reverseEcology), a genome-scale metabolic model of an organism or community that the file does not name: 3 reactions and 2 genes.

- Indoleglycerol phosphate <-> Glyceraldehyde3-phosphate + indol in the cytoplasm. (1S,2R)-1-C-(indol-3-yl)glycerol 3-phosphate (EC 4.1.2.8, 4.2.1.20), encoded by kb|g.236157.CDS.792 and kb|g.236157.CDS.791.
- indol + L-Serine -> H2O + L-Tryptophan in the cytoplasm. L-Serine hydro-lyase (adding indoleglycerol-phosphate) (EC 4.2.1.20), encoded by kb|g.236157.CDS.792 and kb|g.236157.CDS.791.
- Indoleglycerol phosphate + L-Serine -> H2O + Glyceraldehyde3-phosphate + L-Tryptophan in the cytoplasm. L-Serine hydro-lyase (adding indoleglycerol-phosphate) (EC 4.2.1.20), encoded by kb|g.236157.CDS.792 and kb|g.236157.CDS.791.

Genes: kb|g.236157.CDS.792, kb|g.236157.CDS.791

Subsystem: Auxin biosynthesis|Tryptophan synthesis